Organism: Bos taurus
Category: Metabolite Pathway / Metabolic
Propagated by homology from SMP0017454

## Description
A triglyceride (TG, triacylglycerol, TAG, or triacylglyceride) is an ester derived from glycerol and three fatty acids. Triglycerides are the main constituents of body fat in humans and other animals, as well as vegetable fat. They are also present in the blood to enable the bidirectional transference of adipose fat and blood glucose from the liver, and are a major component of human skin oils. (Wikipedia) De novo biosynthesis of triglycerides is also known as the phosphatidic acid pathway, and it is mainly associated with the liver and adipose tissue. All membrane-localized enzymes are coloured dark green in the image. First, dihydroxyacetone phosphate (or glycerone phosphate) from glycolysis is used by the cytosolic enzyme glycerol-3-phosphate dehydrogenase [NAD(+)] to synthesize sn-glycerol 3-phosphate. Second, the mitochondrial outer membrane enzyme glycerol-3-phosphate acyltransferase esterifies an acyl-group to the sn-1 position of sn-glycerol 3-phosphate to form 1-acyl-sn-glycerol 3-phosphate (lysophosphatidic acid or LPA). The next three steps are localized to the endoplasmic reticulum membrane. The enzyme 1-acyl-sn-glycerol-3-phosphate acyltransferase converts LPA into phosphatidic acid (1,2-diacyl-sn-glycerol 3-phosphate) by esterifying an acyl-group to the sn-2 position of the glycerol backbone. Next, magnesium-dependent phosphatidate phosphatase catalyzes the conversion of phosphatidic acid into diacylglycerol. Last, the enzyme diacylglycerol O-acyltransferase synthesizes triacylglycerol from diacylglycerol and a fatty acyl-CoA.

## Reactions among these elements
1. Dihydroxyacetone phosphate + NADH => Glycerol 3-phosphate + NAD; enzyme: Glycerol-3-phosphate dehydrogenase [NAD(+)], cytoplasmic (GPD1)
2. Pentadecanoyl-CoA + Glycerol 3-phosphate => Coenzyme A + LysoPA(15:0/0:0); enzyme: Glycerol-3-phosphate acyltransferase (GNPAT), glycerol-3-phosphate acyltransferase
3. LysoPA(15:0/0:0) + Osbondoyl-CoA => Coenzyme A + PA(15:0/22:5(4Z,7Z,10Z,13Z,16Z)); enzyme: 1-Acyl-sn-glycerol-3-phosphate acyltransferase (AGPAT1)
4. PA(15:0/22:5(4Z,7Z,10Z,13Z,16Z)) + Water => DG(15:0/22:5(4Z,7Z,10Z,13Z,16Z)/0:0) + Phosphate; enzyme: Phosphatidate phosphatase
5. DG(15:0/22:5(4Z,7Z,10Z,13Z,16Z)/0:0) + Eicosatetraenoyl-CoA => TG(15:0/22:5(4Z,7Z,10Z,13Z,16Z)/20:4(8Z,11Z,14Z,17Z)) + Coenzyme A; enzyme: Diacylglycerol O-acyltransferase

## Proteins
Glycerol-3-phosphate dehydrogenase [NAD(+)], cytoplasmic (GPD1, Q5EA88)

## Metabolites
Coenzyme A; DG(15:0/22:5(4Z,7Z,10Z,13Z,16Z)/0:0); Dihydroxyacetone phosphate; Eicosatetraenoyl-CoA; Glycerol 3-phosphate; Hydrogen Ion; LysoPA(15:0/0:0); NAD; NADH; Osbondoyl-CoA; PA(15:0/22:5(4Z,7Z,10Z,13Z,16Z)); Pentadecanoyl-CoA; Phosphate; TG(15:0/22:5(4Z,7Z,10Z,13Z,16Z)/20:4(8Z,11Z,14Z,17Z)); Water

## References
PMID 16305752, PMID 16276094, PMID 11860120, PMID 19393038, PMID 11827942, PMID 12077321

Pathway: De Novo Triacylglycerol Biosynthesis TG(15:0/22:5(4Z,7Z,10Z,13Z,16Z)/20:4(8Z,11Z,14Z,17Z)) (SMP0151694)